# Biosynthesis of cofactors - Peptoniphilus sp. ING2-D1G
KEGG pathway ped01240
Organism: Peptoniphilus sp. ING2-D1G (Prokaryotes > Bacteria > other Bacillota > Peptoniphilus)
The steps and any description are KEGG's general ones. This genome's genes are matched to them by orthology.
Class: Pathway map

Coenzyme A biosynthesis, pantothenate => CoA (module M00120, complete in this genome)
1. Pantothenate => D-4'-Phosphopantothenate. ATP + Pantothenate <=> ADP + D-4'-Phosphopantothenate (R03018, EC 2.7.1.33). Catalysed by type III pantothenate kinase: coaX1 (ING2D1G_0025), coaX3 (ING2D1G_0284).
2. D-4'-Phosphopantothenate => (R)-4'-Phosphopantothenoyl-L-cysteine. CTP + D-4'-Phosphopantothenate + L-Cysteine <=> CMP + Diphosphate + (R)-4'-Phosphopantothenoyl-L-cysteine (R04231, EC 6.3.2.5). Catalysed by phosphopantothenoylcysteine decarboxylase / phosphopantothenate---cysteine ligase: ING2D1G_0590.
3. (R)-4'-Phosphopantothenoyl-L-cysteine => Pantetheine 4'-phosphate. (R)-4'-Phosphopantothenoyl-L-cysteine <=> Pantetheine 4'-phosphate + CO2 (R03269, EC 4.1.1.36). Catalysed by phosphopantothenoylcysteine decarboxylase / phosphopantothenate---cysteine ligase: ING2D1G_0590.
4. Pantetheine 4'-phosphate => Dephospho-CoA. ATP + Pantetheine 4'-phosphate <=> Diphosphate + Dephospho-CoA (R03035, EC 2.7.7.3). Catalysed by pantetheine-phosphate adenylyltransferase: ING2D1G_0661.
5. Dephospho-CoA => CoA. ATP + Dephospho-CoA <=> ADP + CoA (R00130, EC 2.7.1.24). Catalysed by dephospho-CoA kinase: ING2D1G_0365.

Riboflavin biosynthesis, plants and bacteria, GTP => riboflavin/FMN/FAD (module M00125, partly present)
1. GTP => 2,5-Diamino-6-(5-phospho-D-ribosylamino)pyrimidin-4(3H)-one. GTP + 4 H2O <=> Formate + 2,5-Diamino-6-(5-phospho-D-ribosylamino)pyrimidin-4(3H)-one + 2 Orthophosphate (R00425, EC 3.5.4.25). Catalysed by 3,4-dihydroxy 2-butanone 4-phosphate synthase / GTP cyclohydrolase II: ribBA (ING2D1G_0425).
2. 2,5-Diamino-6-(5-phospho-D-ribosylamino)pyrimidin-4(3H)-one => 5-Amino-6-(5'-phosphoribosylamino)uracil. 2,5-Diamino-6-(5-phospho-D-ribosylamino)pyrimidin-4(3H)-one + H2O <=> 5-Amino-6-(5'-phosphoribosylamino)uracil + Ammonia (R03459, EC 3.5.4.26). Catalysed by diaminohydroxyphosphoribosylaminopyrimidine deaminase / 5-amino-6-(5-phosphoribosylamino)uracil reductase: ribD (ING2D1G_0423).
3. 5-Amino-6-(5'-phosphoribosylamino)uracil => 5-Amino-6-(5'-phospho-D-ribitylamino)uracil. 5-Amino-6-(5'-phospho-D-ribitylamino)uracil + NADP+ <=> 5-Amino-6-(5'-phosphoribosylamino)uracil + NADPH + H+ (R03458, EC 1.1.1.193). Catalysed by diaminohydroxyphosphoribosylaminopyrimidine deaminase / 5-amino-6-(5-phosphoribosylamino)uracil reductase: ribD.
4. 5-Amino-6-(5'-phospho-D-ribitylamino)uracil => 5-Amino-6-(1-D-ribitylamino)uracil. Reaction R07280. No gene is listed for this step.
5. New starting compound: D-Ribulose 5-phosphate => L-3,4-Dihydroxybutan-2-one 4-phosphate. D-Ribulose 5-phosphate <=> L-3,4-Dihydroxybutan-2-one 4-phosphate + Formate (R07281, EC 4.1.99.12). Catalysed by 3,4-dihydroxy 2-butanone 4-phosphate synthase / GTP cyclohydrolase II: ribBA.
6. 5-Amino-6-(1-D-ribitylamino)uracil + L-3,4-Dihydroxybutan-2-one 4-phosphate => 6,7-Dimethyl-8-(D-ribityl)lumazine. 5-Amino-6-(1-D-ribitylamino)uracil + L-3,4-Dihydroxybutan-2-one 4-phosphate <=> 6,7-Dimethyl-8-(D-ribityl)lumazine + 2 H2O + Orthophosphate (R04457, EC 2.5.1.78). Catalysed by 6,7-dimethyl-8-ribityllumazine synthase: ribH (ING2D1G_0426).
7. 6,7-Dimethyl-8-(D-ribityl)lumazine => Riboflavin. 2 6,7-Dimethyl-8-(D-ribityl)lumazine <=> Riboflavin + 5-Amino-6-(1-D-ribitylamino)uracil (R00066, EC 2.5.1.9). Catalysed by riboflavin synthase: ribE (ING2D1G_0424).
8. Riboflavin => FMN. ATP + Riboflavin <=> ADP + FMN (R00549, EC 2.7.1.26). Catalysed by riboflavin kinase / FMN adenylyltransferase: ING2D1G_0792.
9. FMN => FAD. ATP + FMN <=> Diphosphate + FAD (R00161, EC 2.7.7.2). Catalysed by riboflavin kinase / FMN adenylyltransferase: ING2D1G_0792.

Pimeloyl-ACP biosynthesis, BioC-BioH pathway, malonyl-ACP => pimeloyl-ACP (module M00572, partly present)
1. Malonyl-[acyl-carrier protein] => Malonyl-[acp] methyl ester. Reaction R09543. No gene is listed for this step.
2. Malonyl-[acp] methyl ester => 3-Ketoglutaryl-[acp] methyl ester. Malonyl-[acp] methyl ester + Malonyl-[acyl-carrier protein] <=> 3-Ketoglutaryl-[acp] methyl ester + CO2 + Acyl-carrier protein (R10115, EC 2.3.1.179). Catalysed by 3-oxoacyl-[acyl-carrier-protein] synthase II: fabF (ING2D1G_1337).
3. 3-Ketoglutaryl-[acp] methyl ester => 3-Hydroxyglutaryl-[acp] methyl ester. 3-Ketoglutaryl-[acp] methyl ester + NADPH + H+ <=> 3-Hydroxyglutaryl-[acp] methyl ester + NADP+ (R10116, EC 1.1.1.100). Catalysed by 3-oxoacyl-[acyl-carrier protein] reductase: ING2D1G_0430, ING2D1G_0567, fabG3 (ING2D1G_1294), fabG5 (ING2D1G_1338).
4. 3-Hydroxyglutaryl-[acp] methyl ester => Enoylglutaryl-[acp] methyl ester. 3-Hydroxyglutaryl-[acp] methyl ester <=> Enoylglutaryl-[acp] methyl ester + H2O (R10117, EC 4.2.1.59). Catalysed by 3-hydroxyacyl-[acyl-carrier-protein] dehydratase: fabZ (ING2D1G_1336).
5. Enoylglutaryl-[acp] methyl ester => Glutaryl-[acp] methyl ester. Reaction R10118. No gene is listed for this step.
6. Glutaryl-[acp] methyl ester => 3-Ketopimeloyl-[acp] methyl ester. Glutaryl-[acp] methyl ester + Malonyl-[acyl-carrier protein] <=> 3-Ketopimeloyl-[acp] methyl ester + CO2 + Acyl-carrier protein (R10119, EC 2.3.1.179). Catalysed by 3-oxoacyl-[acyl-carrier-protein] synthase II: fabF.
7. 3-Ketopimeloyl-[acp] methyl ester => 3-Hydroxypimeloyl-[acp] methyl ester. 3-Ketopimeloyl-[acp] methyl ester + NADPH + H+ <=> 3-Hydroxypimeloyl-[acp] methyl ester + NADP+ (R10120, EC 1.1.1.100). Catalysed by 3-oxoacyl-[acyl-carrier protein] reductase: ING2D1G_0430, ING2D1G_0567, fabG3, fabG5.
8. 3-Hydroxypimeloyl-[acp] methyl ester => Enoylpimeloyl-[acp] methyl ester. 3-Hydroxypimeloyl-[acp] methyl ester <=> Enoylpimeloyl-[acp] methyl ester + H2O (R10121, EC 4.2.1.59). Catalysed by 3-hydroxyacyl-[acyl-carrier-protein] dehydratase: fabZ.
9. Enoylpimeloyl-[acp] methyl ester => Pimeloyl-[acyl-carrier protein] methyl ester. Reaction R10122. No gene is listed for this step.
10. Pimeloyl-[acyl-carrier protein] methyl ester => Pimeloyl-[acyl-carrier protein]. Reaction R09725. No gene is listed for this step.

De novo pyrimidine biosynthesis, glutamine (+ PRPP) => UMP (module M00051, partly present)
1. L-Glutamine => Carbamoyl phosphate. Reaction R00575. No gene is listed for this step.
2. Carbamoyl phosphate => N-Carbamoyl-L-aspartate. Carbamoyl phosphate + L-Aspartate <=> Orthophosphate + N-Carbamoyl-L-aspartate (R01397, EC 2.1.3.2). Catalysed by aspartate carbamoyltransferase catalytic subunit: pyrB (ING2D1G_0552); aspartate carbamoyltransferase regulatory subunit: ING2D1G_0553.
3. N-Carbamoyl-L-aspartate => (S)-Dihydroorotate. (S)-Dihydroorotate + H2O <=> N-Carbamoyl-L-aspartate (R01993, EC 3.5.2.3). Catalysed by dihydroorotase: pyrC (ING2D1G_1460).
4. (S)-Dihydroorotate => Orotate. (S)-Dihydroorotate + NAD+ <=> Orotate + H+ + NADH (R01869, EC 1.3.1.14). Catalysed by dihydroorotate dehydrogenase electron transfer subunit: ING2D1G_0554; dihydroorotate dehydrogenase (NAD+) catalytic subunit: pyrD (ING2D1G_0555).
5. Orotate + 5-Phospho-alpha-D-ribose 1-diphosphate => Orotidine 5'-phosphate. Orotidine 5'-phosphate + Diphosphate <=> Orotate + 5-Phospho-alpha-D-ribose 1-diphosphate (R01870, EC 2.4.2.10). Catalysed by orotate phosphoribosyltransferase: pyrE (ING2D1G_1019).
6. Orotidine 5'-phosphate => UMP. Orotidine 5'-phosphate <=> UMP + CO2 (R00965, EC 4.1.1.23). Catalysed by orotidine-5'-phosphate decarboxylase: pyrF (ING2D1G_1020).

Pyrimidine ribonucleotide biosynthesis, UMP => UDP/UTP,CDP/CTP (module M00052, partly present)
1. UMP <=> UDP. ATP + UMP <=> ADP + UDP (R00158, EC 2.7.4.22). Catalysed by uridylate kinase: pyrH (ING2D1G_0863).
2. UDP <=> UTP. Reaction R00156. No gene is listed for this step.
3. UTP => CTP. ATP + UTP + Ammonia <=> ADP + Orthophosphate + CTP (R00571, EC 6.3.4.2). Catalysed by CTP synthase: pyrG (ING2D1G_0509). Alternatively: ATP + UTP + L-Glutamine + H2O <=> ADP + Orthophosphate + CTP + L-Glutamate (R00573, EC 6.3.4.2). Catalysed by CTP synthase: pyrG.
4. CTP <=> CDP. Reaction R00570. No gene is listed for this step.

C1-unit interconversion, prokaryotes (module M00140, partly present)
1. Tetrahydrofolate => 5,10-Methylenetetrahydrofolate. Reaction R00945. No gene is listed for this step.
2. 5,10-Methylenetetrahydrofolate <=> 5,10-Methenyltetrahydrofolate. 5,10-Methylenetetrahydrofolate + NADP+ <=> 5,10-Methenyltetrahydrofolate + NADPH (R01220, EC 1.5.1.5). Catalysed by methylenetetrahydrofolate dehydrogenase (NADP+) / methenyltetrahydrofolate cyclohydrolase: folD (ING2D1G_1462).
3. 5,10-Methenyltetrahydrofolate <=> 10-Formyltetrahydrofolate. 5,10-Methenyltetrahydrofolate + H2O <=> 10-Formyltetrahydrofolate + H+ (R01655, EC 3.5.4.9). Catalysed by methylenetetrahydrofolate dehydrogenase (NADP+) / methenyltetrahydrofolate cyclohydrolase: folD; methenyltetrahydrofolate cyclohydrolase: fchA (ING2D1G_0164).
4. 10-Formyltetrahydrofolate => Tetrahydrofolate. Tetrahydrofolate + Formate + ATP <=> ADP + Orthophosphate + 10-Formyltetrahydrofolate (R00943, EC 6.3.4.3). Catalysed by formate--tetrahydrofolate ligase: fhs (ING2D1G_0163).

Further reactions
Precorrin 2 => Sirohydrochlorin. Precorrin 2 + NAD+ <=> Sirohydrochlorin + NADH + H+ (R03947, EC 1.3.1.76). Catalysed by precorrin-2 dehydrogenase: ING2D1G_0642.
L-Glutamate => L-Glutamyl-tRNA(Glu). tRNA(Glu) + L-Glutamate + ATP <=> L-Glutamyl-tRNA(Glu) + Diphosphate + AMP (R05578, EC 6.1.1.24). Catalysed by nondiscriminating glutamyl-tRNA synthetase: gltX (ING2D1G_1188).
Adenylyl-[sulfur-carrier protein] => Thiocarboxy-[sulfur-carrier protein]. [Enzyme]-S-sulfanylcysteine + Adenylyl-[sulfur-carrier protein] + Reduced acceptor <=> AMP + Thiocarboxy-[sulfur-carrier protein] + [Enzyme]-cysteine + Acceptor (R07461, EC 2.8.1.4). Catalysed by tRNA uracil 4-sulfurtransferase: thiI (ING2D1G_0738).
Nicotinate D-ribonucleotide => Deamino-NAD+. ATP + Nicotinate D-ribonucleotide <=> Diphosphate + Deamino-NAD+ (R03005, EC 2.7.7.18). Catalysed by nicotinate-nucleotide adenylyltransferase: nadD (ING2D1G_0395).
Deamino-NAD+ => NAD+. ATP + Deamino-NAD+ + Ammonia <=> AMP + Diphosphate + NAD+ (R00189, EC 6.3.1.5). Catalysed by NAD+ synthase: nadE (ING2D1G_0475).
Dihydropteroate => Dihydrofolate. ATP + Dihydropteroate + L-Glutamate <=> ADP + Orthophosphate + Dihydrofolate (R02237, EC 6.3.2.12, 6.3.2.17). Catalysed by dihydrofolate synthase / folylpolyglutamate synthase: ING2D1G_0069, ING2D1G_0836.
D-Glucose 1-phosphate => UDP-glucose. UTP + D-Glucose 1-phosphate <=> Diphosphate + UDP-glucose (R00289, EC 2.7.7.9). Catalysed by UTP--glucose-1-phosphate uridylyltransferase: gtaB (ING2D1G_0568).
2-Oxo-3-hydroxy-4-phosphobutanoate <=> O-Phospho-4-hydroxy-L-threonine. O-Phospho-4-hydroxy-L-threonine + 2-Oxoglutarate <=> 2-Oxo-3-hydroxy-4-phosphobutanoate + L-Glutamate (R05085, EC 2.6.1.52). Catalysed by phosphoserine aminotransferase: serC (ING2D1G_0181).
Thiamin monophosphate => Thiamine. Thiamin monophosphate + H2O <=> Thiamine + Orthophosphate (R02135, EC 3.1.3.1). Catalysed by alkaline phosphatase: ING2D1G_1560.
Thiamine => Thiamin diphosphate. ATP + Thiamine <=> AMP + Thiamin diphosphate (R00619, EC 2.7.6.2). Catalysed by thiamine pyrophosphokinase: ING2D1G_0601.
L-Valine <=> 3-Methyl-2-oxobutanoic acid. L-Valine + 2-Oxoglutarate <=> 3-Methyl-2-oxobutanoic acid + L-Glutamate (R01214, EC 2.6.1.42). Catalysed by branched-chain amino acid aminotransferase: ilvE (ING2D1G_1212).
3-Aminopropanal => beta-Alanine. 3-Aminopropanal + NAD+ + H2O <=> beta-Alanine + NADH + H+ (R00904, EC 1.2.1.3). Catalysed by aldehyde dehydrogenase (NAD+): ywdH (ING2D1G_0383).
AMP => ADP. ATP + AMP <=> 2 ADP (R00127, EC 2.7.4.3). Catalysed by adenylate kinase: adk (ING2D1G_1099).
L-Glutamate => gamma-L-Glutamyl-L-cysteine. ATP + L-Glutamate + L-Cysteine <=> ADP + Orthophosphate + gamma-L-Glutamyl-L-cysteine (R00894, EC 6.3.2.2). Catalysed by glutamate---cysteine ligase: ING2D1G_0464.
7,8-Dihydroneopterin 3'-triphosphate => 7,8-Dihydroneopterin. 7,8-Dihydroneopterin 3'-triphosphate + 3 H2O <=> 7,8-Dihydroneopterin + 3 Orthophosphate (R04620, EC 3.1.3.1). Catalysed by alkaline phosphatase: ING2D1G_1560.
NAD+ => NADP+. ATP + NAD+ <=> ADP + NADP+ (R00104, EC 2.7.1.23). Catalysed by NAD+ kinase: ppnK (ING2D1G_0516).
6-Hydroxymethyl-7,8-dihydropterin diphosphate => N-[(7,8-Dihydropterin-6-yl)methyl]-4-(beta-D-ribofuranosyl)aniline 5'-phosphate. 6-Hydroxymethyl-7,8-dihydropterin diphosphate + 4-(beta-D-Ribofuranosyl)aniline 5'-phosphate <=> N-[(7,8-Dihydropterin-6-yl)methyl]-4-(beta-D-ribofuranosyl)aniline 5'-phosphate + Diphosphate (R10339, EC 2.5.1.105). Catalysed by 7,8-dihydropterin-6-yl-methyl-4-(beta-D-ribofuranosyl)aminobenzene 5'-phosphate synthase: ING2D1G_0353.
Tetrahydrofolate <=> THF-L-glutamate. ATP + Tetrahydrofolate + L-Glutamate <=> ADP + Orthophosphate + THF-L-glutamate (R00942, EC 6.3.2.17). Catalysed by dihydrofolate synthase / folylpolyglutamate synthase: ING2D1G_0069, ING2D1G_0836.
Enzyme N6-(dihydrolipoyl)lysine <=> Enzyme N6-(lipoyl)lysine. Enzyme N6-(dihydrolipoyl)lysine + NAD+ <=> Enzyme N6-(lipoyl)lysine + NADH + H+ (R07618, EC 1.8.1.4). Catalysed by dihydrolipoyl dehydrogenase: acoL (ING2D1G_0409).
L-Methionine => S-Adenosyl-L-methionine. Orthophosphate + Diphosphate + S-Adenosyl-L-methionine <=> ATP + L-Methionine + H2O (R00177, EC 2.5.1.6). Catalysed by S-adenosylmethionine synthetase: metK (ING2D1G_1390).
Nicotinamide => Nicotinate. Nicotinamide + H2O <=> Nicotinate + Ammonia (R01268, EC 3.5.1.19). Catalysed by nicotinamidase/pyrazinamidase: ING2D1G_0042.
Nicotinate => Nicotinate D-ribonucleotide. Nicotinate D-ribonucleotide + Diphosphate + ADP + Orthophosphate <=> Nicotinate + 5-Phospho-alpha-D-ribose 1-diphosphate + ATP + H2O + H+ (R01724, EC 6.3.4.21). Catalysed by nicotinate phosphoribosyltransferase: pncB (ING2D1G_1332).
L-Cysteine => [Enzyme]-S-sulfanylcysteine. [Enzyme]-cysteine + L-Cysteine <=> [Enzyme]-S-sulfanylcysteine + L-Alanine (R07460, EC 2.8.1.7). Catalysed by cysteine desulfurase: ING2D1G_0737, iscS (ING2D1G_0761).
Octanoic acid => [Lipoyl-carrier protein E2]-N6-octanoyl-L-lysine. ATP + Octanoic acid + Lipoyl-carrier protein E2 <=> [Lipoyl-carrier protein E2]-N6-octanoyl-L-lysine + AMP + Diphosphate (R12429, EC 6.3.1.20). Catalysed by lipoate---protein ligase: lplA (ING2D1G_0410).
THF-polyglutamate <=> THF-polyglutamate. ATP + THF-polyglutamate(n) + L-Glutamate <=> ADP + Orthophosphate + THF-polyglutamate(n+1) (R04241, EC 6.3.2.17). Catalysed by dihydrofolate synthase / folylpolyglutamate synthase: ING2D1G_0069, ING2D1G_0836.

Modules complete in this genome
Coenzyme A biosynthesis, pantothenate => CoA (M00120)
